Iron uptake and metabolism in an organism or community that the file does not name
Subsystem of 397 (emmaatlls/git_repository_emma), a genome-scale metabolic model of an organism or community that the file does not name. It holds 16 reactions and 22 genes.
The model file names no subsystems; reactions are grouped by the subsystem or pathway that their identifiers have in BiGG, VMH, KEGG or MetaCyc, so a group may be only a fragment of its pathway.

- 2-Oxoglutarate + L-Aspartate + O2 => Erythro 3 HydroxyL aspartate + CO2 + Succinate in the cytosol. L Aspartate 3 hydroxylase, no gene assigned.
- L-2,4-Diaminobutanoate + Erythro 3 HydroxyL aspartate + L-Aspartate + Glycine + N5 hydroxyL ornithine + Ornithine + L-Serine + H+ => Ferribactin Pputida KT2440 specific + 6 H2O in the cytosol. Ferribactin synthase  P putida specific, encoded by NHOLFE_00626 and NHOLFE_02686 and NHOLFE_02780.
- Iron(III) chelated carboxymycobactin T (R=8 carbon, final carbon is carboxyl group) [extracellular space] + H+ [periplasm] => Iron(III) chelated carboxymycobactin T (R=8 carbon, final carbon is carboxyl group) [periplasm] + H+ [cytosol]. Carboxymycobactin transport via ton system  extracellular, encoded by NHOLFE_00926 and NHOLFE_00927 and NHOLFE_00928 and NHOLFE_03807.
- ATP [cytosol] + Iron(III) chelated carboxymycobactin T (R=8 carbon, final carbon is carboxyl group) [periplasm] + H2O [cytosol] => ADP [cytosol] + Iron(III) chelated carboxymycobactin T (R=8 carbon, final carbon is carboxyl group) [cytosol] + H+ [cytosol] + Phosphate [cytosol]. Carboxymycobactin transport via ABC system  periplasm, encoded by NHOLFE_00105 and NHOLFE_00106.
- Carboxymycobactin T (R=8 carbon, final carbon is carboxyl group) [cytosol] + H+ [periplasm] => Carboxymycobactin T (R=8 carbon, final carbon is carboxyl group) [periplasm] + H+ [cytosol]. Carboxymycobactin secretion  to periplasm, no gene assigned.
- Carboxymycobactin T (R=8 carbon, final carbon is carboxyl group) [periplasm] + H+ [periplasm] => Carboxymycobactin T (R=8 carbon, final carbon is carboxyl group) [extracellular space] + H+ [cytosol]. Carboxymycobactin secretion  to extracellular, no gene assigned.
- ATP [cytosol] + Fe(III)dicitrate [periplasm] + H2O [cytosol] => ADP [cytosol] + Fe(III)dicitrate [cytosol] + H+ [cytosol] + Phosphate [cytosol]. Iron transport from ferric dicitrate via ABC system  periplasm, encoded by NHOLFE_00105 and NHOLFE_00106.
- 2 Citrate + Iron (Fe3+) <=> Fe(III)dicitrate in the cytosol. Ferric dicitrate chelation, spontaneous (no gene).
- 2 Fe(III)dicitrate + Reduced FMN => 4 Citrate + 2 Fe2+ + FMN C17H19N4O9P + 2 H+ in the cytosol. Ferric dicitrate reductase  fmn, encoded by NHOLFE_01601 or NHOLFE_05723.
- NADH + O2 + Ornithine => H2O + N5 hydroxyL ornithine + NAD+ in the cytosol. L ornithine 5 monooxygenase, encoded by NHOLFE_02793.
- Ferribactin Pputida KT2440 specific => Pyoverdine precursor I in the periplasm. Pyoverdine maduration I, encoded by NHOLFE_02785 and NHOLFE_02786 and NHOLFE_02788.
- Pyoverdine precursor I => Pyoverdine P putida specific in the periplasm. Pyoverdine maduration 2, encoded by NHOLFE_02787.
- 2 Ferrypyoverdine P putida KT2440 specific + Reduced pyrroloquinoline-quinone <=> 2 Fe2+ + 2 H+ + Pyrroloquinoline-quinone + 2 Pyoverdine P putida specific in the periplasm. Ferrypyoverdine  dissociation reduction  Pputida specific, no gene assigned.
- ATP [cytosol] + H2O [cytosol] + Pyoverdine P putida specific [periplasm] => ADP [cytosol] + H+ [cytosol] + Phosphate [cytosol] + Pyoverdine P putida specific [extracellular space]. Pyoverdine export system, encoded by NHOLFE_02789 and NHOLFE_02790 and NHOLFE_02791.
- Iron (Fe3+) + Pyoverdine P putida specific <=> Ferrypyoverdine P putida KT2440 specific in the extracellular space. Ferripyoverdine complex formation  P putida KT2440 specific, spontaneous (no gene).
- Ferrypyoverdine P putida KT2440 specific [extracellular space] + H+ [periplasm] => Ferrypyoverdine P putida KT2440 specific [periplasm] + H+ [cytosol]. Ferrypioverdine  Pputida specific  Ton dependent transport, encoded by (NHOLFE_00926 and NHOLFE_00927 and NHOLFE_00928 and NHOLFE_02781) or (NHOLFE_00926 and NHOLFE_00927 and NHOLFE_00928 and NHOLFE_02875) or (NHOLFE_00926 and NHOLFE_00927 and NHOLFE_00928 and NHOLFE_03504).